# De Novo Triacylglycerol Biosynthesis TG(8:0/8:0/15:0) (SMP0026660, PW027535)

Organism: Homo sapiens
Category: Metabolic

## Description
A triglyceride (TG, triacylglycerol, TAG, or triacylglyceride) is an ester derived from glycerol and three fatty acids. Triglycerides are the main constituents of body fat in humans and other animals, as well as vegetable fat. They are also present in the blood to enable the bidirectional transference of adipose fat and blood glucose from the liver, and are a major component of human skin oils. (Wikipedia) De novo biosynthesis of triglycerides is also known as the phosphatidic acid pathway, and it is mainly associated with the liver and adipose tissue. All membrane-localized enzymes are coloured dark green in the image. First, dihydroxyacetone phosphate (or glycerone phosphate) from glycolysis is used by the cytosolic enzyme glycerol-3-phosphate dehydrogenase [NAD(+)] to synthesize sn-glycerol 3-phosphate. Second, the mitochondrial outer membrane enzyme glycerol-3-phosphate acyltransferase esterifies an acyl-group to the sn-1 position of sn-glycerol 3-phosphate to form 1-acyl-sn-glycerol 3-phosphate (lysophosphatidic acid or LPA). The next three steps are localized to the endoplasmic reticulum membrane. The enzyme 1-acyl-sn-glycerol-3-phosphate acyltransferase converts LPA into phosphatidic acid (1,2-diacyl-sn-glycerol 3-phosphate) by esterifying an acyl-group to the sn-2 position of the glycerol backbone. Next, magnesium-dependent phosphatidate phosphatase catalyzes the conversion of phosphatidic acid into diacylglycerol. Last, the enzyme diacylglycerol O-acyltransferase synthesizes triacylglycerol from diacylglycerol and a fatty acyl-CoA.

## Steps
1. NADH + Dihydroxyacetone phosphate + Hydrogen Ion => NAD + Glycerol 3-phosphate; catalysed by Glycerol-3-phosphate dehydrogenase [NAD(+)], cytoplasmic (GPD1)
2. Octanoyl-CoA + Glycerol 3-phosphate => Coenzyme A + LPA(8:0/0:0); catalysed by Glycerol-3-phosphate acyltransferase 1, mitochondrial (GPAM)
3. LPA(8:0/0:0) + Octanoyl-CoA => Coenzyme A + PA(8:0/8:0); catalysed by 1-acyl-sn-glycerol-3-phosphate acyltransferase alpha (AGPAT1)
4. PA(8:0/8:0) + Water => DG(8:0/8:0/0:0) + Phosphate; catalysed by Phosphatidate phosphatase LPIN1 (LPIN1)
5. DG(8:0/8:0/0:0) + Pentadecanoyl-CoA => Coenzyme A + TG(8:0/8:0/15:0); catalysed by Diacylglycerol O-acyltransferase 1 (DGAT1)

## Linked pathways
Glycolysis via Dihydroxyacetone phosphate

## Proteins
Glycerol-3-phosphate acyltransferase 1, mitochondrial (GPAM, Q9HCL2); Glycerol-3-phosphate dehydrogenase [NAD(+)], cytoplasmic (GPD1, P21695); 1-acyl-sn-glycerol-3-phosphate acyltransferase alpha (AGPAT1, Q99943); Diacylglycerol O-acyltransferase 1 (DGAT1, O75907); Phosphatidate phosphatase LPIN1 (LPIN1, Q14693)

## Metabolites
Coenzyme A; DG(8:0/8:0/0:0); Dihydroxyacetone phosphate; Glycerol 3-phosphate; Hydrogen Ion; LPA(8:0/0:0); NAD; NADH; Octanoyl-CoA; PA(8:0/8:0); Pentadecanoyl-CoA; Phosphate; TG(8:0/8:0/15:0); Water

## References
PMID 18238778, PMID 21873652, PMID 16214399, PMID 8944226, PMID 24549054, PMID 7772607, PMID 14702039, PMID 17974005